1056 (emmaatlls/git_repository_emma), a genome-scale metabolic model of an organism or community that the file does not name: subsystems with one or two reactions
The model file names no subsystems; reactions are grouped by the subsystem or pathway that their identifiers have in BiGG, VMH, KEGG or MetaCyc, so a group may be only a fragment of its pathway.

Lipid Metabolism
1. 3R-3-Hydroxybutanoyl-acyl-carrier-protein hydro-lyase
   R-3-Hydroxybutanoyl-acyl-carrier protein <-> But-2-enoyl-[acyl-carrier protein] + H2O  (cytosol)
2. 3R-3-Hydroxybutanoyl-acyl-carrier protein NADP oxidoreductase
   Nicotinamide adenine dinucleotide phosphate + R-3-Hydroxybutanoyl-acyl-carrier protein <-> Acetoacetyl-ACP + H+ + Nicotinamide adenine dinucleotide phosphate - reduced  (cytosol)
   Genes: LGNGDG_03937

Benzoate degradation
1. 3-oxoadipyl-CoA thiolase, EC 2.3.1.16, 2.3.1.174
   Coenzyme A + 3-Oxoadipyl-CoA -> Acetyl-CoA + Succinyl-CoA  (cytosol)
   Genes: LGNGDG_02660 or LGNGDG_03934
2. 4 carboxymuconolactone decarboxylase, EC 4.1.1.44
   4-Carboxymuconolactone + H+ -> 5-Oxo-4,5-dihydrofuran-2-acetate + CO2  (cytosol)
   Genes: LGNGDG_01594 or LGNGDG_02797

Urea cycle and metabolism of amino groups
1. 4-Aminobutyraldehyde:NAD+ oxidoreductase, EC 1.2.1.3
   4-Aminobutanal + H2O + Nicotinamide adenine dinucleotide phosphate <-> 4-Aminobutanoate + 2 H+ + Nicotinamide adenine dinucleotide phosphate - reduced  (cytosol)
   Genes: LGNGDG_02417 or LGNGDG_04630 or LGNGDG_05066

Cofactor and Prosthetic Group Biosynthesis, Thiamine Metabolism
1. 4 hydroxy benzyl alcohol dehydrogenase
   4-Hydroxy-benzyl alcohol + Nicotinamide adenine dinucleotide <-> 4-Hydroxybenzaldehyde + H+ + Nicotinamide adenine dinucleotide - reduced  (cytosol)

Alternate Carbon and Nitrogen source, Hydroxy proline metabolism
1. 4 hydroxyproline epimerase
   Trans 4 Hydroxy L proline <-> Cis 4 Hydroxy D proline  (cytosol)
   Genes: LGNGDG_00196

Energy Production and Conversion
1. Salicin 6-phosphate glucohydrolase
   H2O + Salicin 6-phosphate <-> 2-(Hydroxymethyl)phenol + Beta D glucose 6 phosphate  (cytosol)

PHB byosynthesis
1. Acetoacetyl CoA reductase, EC 1.1.1.36
   Acetoacetyl-CoA + H+ + Nicotinamide adenine dinucleotide phosphate - reduced <-> (R)-3-Hydroxybutyryl-CoA + Nicotinamide adenine dinucleotide phosphate  (cytosol)
   Genes: LGNGDG_01136

Pentose and glucuronate interconversions
1. D-arabinitol transport in via proton symporter
   D-Arabitol [extracellular space] + H+ [extracellular space] -> D-Arabitol [cytosol] + H+ [cytosol]
2. D-arabitol dehydrogenase, EC 1.1.1.11
   D-Arabitol + Nicotinamide adenine dinucleotide <-> H+ + Nicotinamide adenine dinucleotide - reduced + D-Xylulose  (cytosol)
   Genes: LGNGDG_01030

Amino acid metabolism: Valine, Leucine and Isoleucine biosynthesis
1. Acetolactate synthase (step 2)
   2-(alpha-Hydroxyethyl)thiamine diphosphate + Pyruvate -> (S)-2-Acetolactate + Thiamine diphosphate  (cytosol)
   Genes: LGNGDG_01517 or LGNGDG_03979 or LGNGDG_04749 or LGNGDG_04750 or LGNGDG_05068

Vitamins & Cofactor Biosynthesis
1. [acyl-carrier-protein] phosphodiesterase, EC 3.1.4.14
   Acyl carrier protein + H2O -> Apoprotein + 2 H+ + Pantetheine 4'-phosphate  (cytosol)
   Genes: LGNGDG_01892 or LGNGDG_04376
2. MNXR85327, EC 3.5.1.90
   Adenosyl cobinamide + H2O <-> Adenosyl-cobyric acid + 1-Aminopropan-2-ol  (cytosol)

Alternate Carbon, Butanediol Metabolism
1. Acetoin dehydrogenase
   R Acetoin + Coenzyme A + Nicotinamide adenine dinucleotide -> Acetaldehyde + Acetyl-CoA + H+ + Nicotinamide adenine dinucleotide - reduced  (cytosol)
   Genes: LGNGDG_01517 or LGNGDG_03079 or (LGNGDG_00787 and LGNGDG_01517)

Nucleotides and nucleic acids
1. Deoxycytidine kinase, EC 2.7.1.145, 2.7.1.213, 2.7.1.74
   ATP + Deoxycytidine -> ADP + DCMP + H+  (cytosol)
2. Uricase, EC 1.7.3.3
   2 H2O + O2 + Urate -> Allantoin + CO2 + Hydrogen peroxide  (cytosol)
   Genes: LGNGDG_03447

Purine synthesis
1. Adenosine kinase
   Adenosine + GTP -> AMP + GDP + H+  (cytosol)
   Genes: LGNGDG_01126
2. Adenosine kinase
   Adenosine + DGTP -> AMP + DGDP + H+  (cytosol)
   Genes: LGNGDG_01126

Coenzymes and prosthetic groups
1. 4 amino 5 hydroxymethyl 2 methylpyrimidine synthetase
   5-amino-1-(5-phospho-D-ribosyl)imidazole + H2O -> 4-Amino-5-hydroxymethyl-2-methylpyrimidine + Glycolaldehyde + 0.5 O2 + Phosphate  (cytosol)
   Genes: LGNGDG_00384

IMP Biosynthesis
1. Phosphoribosylaminoimidazole carboxylase, EC 4.1.1.21
   5-amino-1-(5-phospho-D-ribosyl)imidazole + CO2 <-> 5-amino-1-(5-phospho-D-ribosyl)imidazole-4-carboxylate + H+  (cytosol)
   Genes: LGNGDG_02146

1 2 Propanediol Catabolism
1. Alcohol dehydrogenase Propanal, EC 1.1.1.1, 1.1.1.2, 1.1.1.202, 1.1.1.21, 1.1.1.51
   H+ + Nicotinamide adenine dinucleotide - reduced + Propanal <-> Nicotinamide adenine dinucleotide + 1-Propanol  (cytosol)
   Genes: LGNGDG_04508

Carbohydrate Metabolism
1. N-acetyl-D-mannosamine kinase
   N-Acetyl-D-mannosamine + ATP -> N-Acetyl-D-mannosamine 6-phosphate + ADP + H+  (cytosol)
   Genes: LGNGDG_02225
2. Aldose 1-epimerase, EC 5.1.3.3
   Alpha D-glucose <-> D-Glucose  (cytosol)
   Genes: LGNGDG_01083

Ubiquinone Biosynthesis
1. S-adenosylmethione:2-demthylmenaquinone methyltransferase (menaquinone 8)
   2-Demethylmenaquinone 8 + S-Adenosyl-L-methionine + H+ -> S-Adenosyl-L-homocysteine + Menaquinol 8  (cytosol)
   Genes: LGNGDG_03329

beta-Alanine metabolism
1. Nalpha-(beta-alanyl)-L-histidine hydrolase IR
   L-Carnosine + H2O -> Beta-Alanine + L-Histidine  (cytosol)
   Genes: LGNGDG_02945
2. B alanine pyruvate aminotransferase, EC 2.6.1.18
   Beta-Alanine + Pyruvate <-> L-Alanine + Malonate semialdehyde  (cytosol)
   Genes: LGNGDG_02424

Cofactor and Prosthetic Group Biosynthesis, Pantothenate and CoA Biosynthesis
1. ATP:pantetheine-4'-phosphate adenylyltransferase, EC 2.7.7.3
   ATP + H+ + Pantetheine 4'-phosphate -> Dephospho-CoA + Diphosphate  (cytosol)
   Genes: LGNGDG_01096

Urea cycle/amino group metabolism
1. Arginase, EC 3.5.3.1
   L-Arginine + H2O -> Ornithine + Urea  (cytosol)
   Genes: LGNGDG_01597

Alanine, aspartate and glutamate metabolism
1. Aspartate 4-decarboxylase, EC 4.1.1.12
   L-Aspartate + H+ -> L-Alanine + CO2  (cytosol)
   Genes: LGNGDG_01600
2. Serine-pyruvate aminotransferase, EC 2.6.1.51
   Pyruvate + L-Serine -> L-Alanine + Hydroxypyruvate  (cytosol)
   Genes: LGNGDG_00286

Alternate Carbon and Nitrogen source, Ectoine Metabolism
1. L aspartate semialdehyde dehydrogenase  NADP
   L-Aspartate 4-semialdehyde + H2O + Nicotinamide adenine dinucleotide phosphate -> L-Aspartate + 2 H+ + Nicotinamide adenine dinucleotide phosphate - reduced  (cytosol)
   Genes: LGNGDG_01412

Cell Envelope Biosynthesis, Cellulose Metabolism
1. Beta glucosidase  periplasmic
   Cellobiose + H2O -> 2 D-Glucose  (periplasm)
   Genes: LGNGDG_04146

ROS Detoxification
1. Catalase, EC 1.11.1.21, 1.11.1.6
   2 Hydrogen peroxide -> 2 H2O + O2  (cytosol)
   Genes: LGNGDG_01247
2. Superoxide dismutase, EC 1.15.1.1
   2 H+ + 2 Superoxide anion -> Hydrogen peroxide + O2  (cytosol)
   Genes: LGNGDG_03602 or LGNGDG_04773

Other function
1. Choline dehydrogenase  FAD dependent, EC 1.1.99.1
   Choline + Flavin adenine dinucleotide oxidized -> Betaine aldehyde + Flavin adenine dinucleotide reduced  (cytosol)
   Genes: LGNGDG_04508

Carbon metabolism
1. MNXR26399
   Carbon monoxide + 2 Oxidized ferredoxin + H2O <-> CO2 + 2 Reduced ferredoxin + 2 H+  (cytosol)
   Genes: LGNGDG_00884 and LGNGDG_00885

Sulfite metabolism
1. Cyanide sulfurtransferase, EC 2.8.1.1
   Hydrogen cyanide + Thiosulfate -> H+ + Sulfite + Thiocyanate  (cytosol)
   Genes: LGNGDG_00908 or LGNGDG_01285 or LGNGDG_03352 or LGNGDG_03590
2. 3-Mercaptopyruvate:Cyanide Sulfurtransferase
   Mercaptopyruvate + Sulfite -> Pyruvate + Thiosulfate  (cytosol)

Folate biosynthesis
1. DACL
   4-aminobenzoate-glutamate + H2O + H+ <-> 4-Aminobenzoate + D-Glutamate  (cytosol)
   Genes: LGNGDG_03628 or LGNGDG_04596
2. Dihydroneopterin aldolase
   Dihydroneopterin -> 2 Amino 4 hydroxy 6 hydroxymethyl 7 8 dihydropteridine + Glycolaldehyde  (cytosol)
   Genes: LGNGDG_02725

Fatty acid biosynthesis
1. PE160 desaturase  pe C160  pe C161d9
   2 H+ + 2 Nicotinamide adenine dinucleotide phosphate - reduced + 2 O2 + Phosphatidylethanolamine (dihexadecanoyl, n-C16:0) -> 4 H2O + 2 Nicotinamide adenine dinucleotide phosphate + Phosphatidylethanolamine (dihexadec-9enoyl, n-C16:1)  (cytosol)
   Genes: LGNGDG_03093
2. PG160 desaturase  pg C160  pg C161d9
   2 H+ + 2 Nicotinamide adenine dinucleotide phosphate - reduced + 2 O2 + Phosphatidylglycerol (dihexadecanoyl, n-C16:0) -> 4 H2O + 2 Nicotinamide adenine dinucleotide phosphate + Phosphatidylglycerol (dihexadec-9-enoyl, n-C16:1)  (cytosol)
   Genes: LGNGDG_03093

Lysine biosynthesis
1. Dihydrodipicolinate reductase (NADH) reversible, EC 1.3.1.26
   2,3-Dihydrodipicolinate + H+ + Nicotinamide adenine dinucleotide - reduced -> Nicotinamide adenine dinucleotide + 2,3,4,5-Tetrahydrodipicolinate  (cytosol)
   Genes: LGNGDG_02228

Phenylacetyl-CoA pathway
1. 1,2-Dihydroxy-1,2-dihydrophenylacetyl-CoA Hydratase/Isomerase/Ketothiolase complex
   1,2-Dihydroxy-1,2-dihydrophenylacetyl-CoA + Coenzyme A + 2 H2O -> (3S)-3-Hydroxyadipyl-CoA + Acetyl-CoA + Hydrogen + H+  (cytosol)
   Genes: LGNGDG_02660 and LGNGDG_02989 and LGNGDG_03898
2. 3-hydroxyadipyl-CoA dehydrogenase
   (3S)-3-Hydroxyadipyl-CoA -> Hydrogen + 3-Oxoadipyl-CoA  (cytosol)
   Genes: LGNGDG_04885

Methane metabolism
1. Formate dehydrogenase, EC 1.2.1.2
   Formate + Nicotinamide adenine dinucleotide -> CO2 + Nicotinamide adenine dinucleotide - reduced  (cytosol)
   Genes: LGNGDG_01277 or LGNGDG_02641 or LGNGDG_02858 or LGNGDG_03366 or LGNGDG_03375

Membrane bioenergetics
1. FMN reductase  NADPH dependent
   FMN C17H19N4O9P + H+ + Nicotinamide adenine dinucleotide phosphate - reduced -> Flavin mononucleotide reduced C17H21N4O9P + Nicotinamide adenine dinucleotide phosphate  (cytosol)
2. Nitrate reductase
   2 H+ [cytosol] + Menaquinol 7 [cytosol] + Nitrate [cytosol] -> H2O [cytosol] + 2 H+ [extracellular space] + Menaquinone 7 [cytosol] + Nitrite [cytosol]
   Genes: LGNGDG_00616

Photosynthesis
1. Ferredoxin---NADP+ reductase, EC 1.18.1.2
   2 Reduced ferredoxin + H+ + Nicotinamide adenine dinucleotide phosphate <-> 2 Oxidized ferredoxin + Nicotinamide adenine dinucleotide phosphate - reduced  (cytosol)
   Genes: LGNGDG_03899 or (LGNGDG_00388 and LGNGDG_03899)

PEP-dependent transporter
1. FUCpts
   L-fuculose [extracellular space] + Phosphoenolpyruvate [cytosol] -> L-Fuculose 1-phosphate [cytosol] + Pyruvate [cytosol]
2. D-sorbitol transport via PEP:Pyr PTS
   Phosphoenolpyruvate [cytosol] + D-Sorbitol [extracellular space] -> Pyruvate [cytosol] + D-Sorbitol 6-phosphate [cytosol]
   Genes: LGNGDG_01669 or (LGNGDG_01669 and LGNGDG_01670)

Vitamin B12 and protoheme metabolism
1. GDOCBIK
   Adenosyl cobinamide + GTP <-> Adenosyl cobinamide phosphate + GDP + H+  (cytosol)

Membrane Metabolism
1. GGLUCT2
   5 L Glutamyl L alanine -> 5-Oxoproline + L-Alanine  (cytosol)

Calvin cycle/Pentose phosphate pathway
1. Glyoxalase I; Ni-dependent, EC 4.4.1.5
   (R)-S-Lactoylglutathione <-> Reduced glutathione + Methylglyoxal  (cytosol)
   Genes: LGNGDG_03608

Glutathione metabolism
1. Glutathione peridoxase, EC 1.11.1.9
   2 Reduced glutathione + Hydrogen peroxide -> Oxidized glutathione + 2 H2O  (cytosol)
   Genes: LGNGDG_01796 or LGNGDG_02083 or LGNGDG_04161
2. 5-Oxoproline amidohydrolase (ATP-hydrolysing) (ir), EC 3.5.2.9
   5-Oxoproline + ATP + 2 H2O -> ADP + L-Glutamate + H+ + Phosphate  (cytosol)

Hydrogen production
1. Bidirectional [NiFe] Hydrogenase, EC 1.12.1.3, 1.12.1.5
   H+ + Nicotinamide adenine dinucleotide phosphate - reduced <-> Hydrogen + Nicotinamide adenine dinucleotide phosphate  (cytosol)
   Genes: LGNGDG_03365

Fatty acid elongation
1. B-ketoacyl synthetase (palmitate, n-C16:0), EC 2.3.1.41, 2.3.1.85
   Acetyl-CoA + 20 H+ + 7 Malonyl CoA + 14 Nicotinamide adenine dinucleotide phosphate - reduced -> 7 CO2 + 8 Coenzyme A + 6 H2O + Hexadecanoate (n-C16:0) + 14 Nicotinamide adenine dinucleotide phosphate  (cytosol)
   Genes: LGNGDG_02605 or (LGNGDG_02605 and LGNGDG_03937) or (LGNGDG_00159 and LGNGDG_02605 and LGNGDG_03937)

L-alpha-aminoadipic acid (L-AAA) biosynthesis
1. R00457
   2-Oxoglutarate + L-Lysine <-> L 2 Aminoadipate 6 semialdehyde + L-Glutamate  (cytosol)

Alternate Carbon
1. Manose epimerase
   D-Mannose <-> D-Glucose  (cytosol)

Cofactor and Prosthetic Group Biosynthesis, Terpenoid backbone biosynthesis
1. 2-C-methyl-D-erythritol 4-phosphate cytidylyltransferase
   2-C-methyl-D-erythritol 4-phosphate + CTP + H+ -> 4-(cytidine 5'-diphospho)-2-C-methyl-D-erythritol + Diphosphate  (cytosol)
   Genes: LGNGDG_04844

Inositol phosphate metabolism
1. Myo Inositol 1 phosphate synthase, EC 5.5.1.4
   D-Glucose 6-phosphate -> 1D-myo-Inositol 1-phosphate  (cytosol)
   Genes: LGNGDG_03651

Inositol Metabolism
1. Methylmalonate-semialdehyde dehydrogenase (malonic semialdehyde), EC 1.2.1.18, 1.2.1.27
   Coenzyme A + Malonate semialdehyde + Nicotinamide adenine dinucleotide -> Acetyl-CoA + CO2 + Nicotinamide adenine dinucleotide - reduced  (cytosol)
   Genes: LGNGDG_00063 or LGNGDG_01716 or LGNGDG_02423

Oxidoreduction of electron transfer metabolites
1. NADH dehydrogenase (ubiquinone-8 & 3.5 protons), EC 1.6.5.3
   4.5 H+ [cytosol] + Nicotinamide adenine dinucleotide - reduced [cytosol] + Ubiquinone-8 [cytosol] -> 3.5 H+ [extracellular space] + Nicotinamide adenine dinucleotide [cytosol] + Ubiquinol-8 [cytosol]
   Genes: LGNGDG_03365
2. Succinyl-coA reductase (NADPH), EC 1.2.1.76
   H+ + Nicotinamide adenine dinucleotide phosphate - reduced + Succinyl-CoA <-> Coenzyme A + Nicotinamide adenine dinucleotide phosphate + Succinic semialdehyde  (cytosol)
   Genes: LGNGDG_01412

Channel-type facilitator
1. Nitrite transport, extracellular
   Nitrite [cytosol] <-> Nitrite [extracellular space]
   Genes: LGNGDG_01385
2. Cation Diffusion Facilitator (Cdf) Tcdb:2.A.4.2.3
   Zinc [extracellular space] -> Zinc [cytosol]
   Genes: LGNGDG_02746

Other
1. Ammomnium proton dissociation
   H+ + Ammonia <-> Ammonium  (cytosol)
   Genes: none (spontaneous)

Biomass and maintenance functions
1. Nucleoside-triphosphatase (ATP), EC 3.6.1.15, 3.6.1.3, 3.6.1.5, 3.6.1.8, 3.6.3.1, 3.6.3.10, 3.6.3.11, 3.6.3.12, 3.6.3.14, 3.6.3.15, 3.6.3.16, 3.6.3.17, 3.6.3.18, 3.6.3.19, 3.6.3.2, 3.6.3.20, 3.6.3.21, 3.6.3.22, 3.6.3.23, 3.6.3.24, 3.6.3.25, 3.6.3.26, 3.6.3.27, 3.6.3.28, 3.6.3.29, 3.6.3.3, 3.6.3.30, 3.6.3.31, 3.6.3.32, 3.6.3.33, 3.6.3.34, 3.6.3.35, 3.6.3.36, 3.6.3.37, 3.6.3.38, 3.6.3.39, 3.6.3.4, 3.6.3.40, 3.6.3.41, 3.6.3.42, 3.6.3.43, 3.6.3.44, 3.6.3.46, 3.6.3.47, 3.6.3.48, 3.6.3.49, 3.6.3.5, 3.6.3.50, 3.6.3.51, 3.6.3.52, 3.6.3.53, 3.6.3.54, 3.6.3.6, 3.6.3.7, 3.6.3.8, 3.6.3.9, 3.6.4.1, 3.6.4.10, 3.6.4.11, 3.6.4.12, 3.6.4.13, 3.6.4.2, 3.6.4.3, 3.6.4.4, 3.6.4.5, 3.6.4.6, 3.6.4.7, 3.6.4.8, 3.6.4.9
   ATP + H2O -> ADP + H+ + Phosphate  (cytosol)
   Genes: LGNGDG_00747 or LGNGDG_03296
2. ATP maintenance requirement, EC 3.6.1.15, 3.6.1.3, 3.6.1.5
   ATP + H2O -> ADP + H+ + Phosphate  (cytosol)

ORN transport
1. Ornithine transport via ABC system, EC 3.6.3.21
   ATP [cytosol] + H2O [cytosol] + Ornithine [extracellular space] -> ADP [cytosol] + H+ [cytosol] + Ornithine [cytosol] + Phosphate [cytosol]
   Genes: LGNGDG_00319

Photorespiration/Glyoxylate Degredation
1. Oxalate decarboxylase, EC 4.1.1.2
   H+ + Oxalate -> CO2 + Formate  (cytosol)
   Genes: LGNGDG_00239

Phosphonate and phosphate metabolism
1. PPPM
   3 H+ + Phosphoenolpyruvate <-> 3-Phosphonopyruvate  (cytosol)
2. P3PCL
   3-Phosphonopyruvate <-> Phosphonoacetaldehyde + CO2 + 2 H+  (cytosol)

aminophosphonate metabolism
1. Phosphonoacetaldehyde hydrolase, EC 3.11.1.1
   Phosphonoacetaldehyde + H2O -> Acetaldehyde + Phosphate  (cytosol)
   Genes: LGNGDG_04552

Pantothenate and CoA biosynthesis
1. Pantoate---beta-alanine ligase, EC 6.3.2.1
   Beta-Alanine + ATP + (R)-Pantoate -> AMP + H+ + (R)-Pantothenate + Diphosphate  (cytosol)
   Genes: LGNGDG_00105

Porphyrin and chlorophyll metabolism
1. PC2DHG
   Dihydrosirohydrochlorin + Nicotinamide adenine dinucleotide phosphate -> H+ + Nicotinamide adenine dinucleotide phosphate - reduced + Sirohydrochlorin  (cytosol)

Gluconeogenesis
1. Pyruvate dehydrogenase (lipoamide), EC 1.2.4.1
   H+ + Lipoamide + Pyruvate -> S-Acetyldihydrolipoamide + CO2  (cytosol)
   Genes: LGNGDG_03979

Vitamin B6 metabolism
1. Pyridoxamine-pyruvic transaminase
   Pyridoxamine + Pyruvate <-> L-Alanine + Pyridoxal  (cytosol)
2. Pyridoxine oxidase, EC 1.1.3.12, 1.4.3.5
   O2 + Pyridoxine -> Hydrogen peroxide + Pyridoxal  (cytosol)
   Genes: LGNGDG_03600

Aromatic Compounds Degradation, Phenylacetyl CoA Catabolom
1. PhenylethylalcoholPQQ oxidoreductase
   Phenylethyl alcohol + Pyrroloquinoline-quinone + H+ -> Phenylacetaldehyde + Reduced pyrroloquinoline-quinone  (periplasm)
   Genes: LGNGDG_01515

Aromatic Compounds Degradation, Homogentisate pathway
1. L Phenylalanine tetrahydrobiopterinoxygen oxidoreductase  Tetrahydromonapterin
   O2 + L-Phenylalanine + Tetrahydromonapterin -> Dihydromonapterin + H2O + L-Tyrosine  (cytosol)
   Genes: LGNGDG_03018

Translation
1. Pseudouridylate synthase
   Alpha-D-Ribose 5-phosphate + Uracil -> H2O + Pseudouridine 5 phosphate  (cytosol)
   Genes: LGNGDG_03997 or LGNGDG_04889

Pyridoxine Metabolism
1. Pyridoxal oxidase, EC 1.4.3.5
   2 Hydrogen peroxide + Pyridoxamine -> 2 H2O + Ammonium + 0.5 O2 + Pyridoxal  (cytosol)
   Genes: LGNGDG_03600

Thiamine metabolism
1. Thiazole synthesis from xylulose
   L-Cysteine + 1-deoxy-D-xylulose + Oxidized ferredoxin + L-Tyrosine -> 4-Hydroxy-benzyl alcohol + 4-Methyl-5-(2-hydroxyethyl)-thiazole + CO2 + Reduced ferredoxin + H2O + 2 H+ + Ammonium + Pyruvate  (cytosol)
   Genes: LGNGDG_04341

Aminosugar metabolism
1. UDP-N-acetyl-D-glucosamine 2-epimerase (Hydrolysis), EC 3.2.1.183, 5.1.3.14, 5.1.3.7
   H2O + UDP-N-acetyl-D-glucosamine <-> N-Acetyl-D-mannosamine + H+ + UDP  (cytosol)
2. UDP-N-acetylglucosamine 4-epimerase, EC 5.1.3.2, 5.1.3.7
   UDP-N-acetyl-D-glucosamine <-> UDP-N-acetyl-D-galactosamine  (cytosol)
   Genes: LGNGDG_01249

UREA CYCLE
1. Urease, EC 3.5.1.5
   H2O + 2 H+ + Urea -> CO2 + 2 Ammonium  (cytosol)
   Genes: LGNGDG_03031 or (LGNGDG_03031 and LGNGDG_03033 and LGNGDG_03035) or (LGNGDG_00214 and LGNGDG_03028 and LGNGDG_03029 and LGNGDG_03030 and LGNGDG_03031 and LGNGDG_03033 and LGNGDG_03035)